Model exported by TranSyT software (ecunha1996/transyt_paper): Transport (part 13 of 16)
Organism: Pseudomonas aeruginosa PAO1
3493 reactions and 406 genes.
The model file names no subsystems; reactions are grouped by the subsystem or pathway that their identifiers have in BiGG, VMH, KEGG or MetaCyc, so a group may be only a fragment of its pathway.

2636. TO3001819
   Water [internal] + Adenosine 5'-triphosphate [internal] + D-Alanyl-D-serine [external] -> adenosine 5'-diphosphate [internal] + Phosphoric acid [internal] + D-Alanyl-D-serine [internal]
   Genes: (PA4500 and PA4502 and PA4503 and PA5317 and PA4504 and PA4505 and PA4506 and PA4496 and PA4497) or (PA1807 and PA1810 and PA1808 and PA1809) or PA1113

2637. TO0020966
   D-Alanyl-D-serine [external] -> D-Alanyl-D-serine [internal]
   Genes: PA4606

2638. TI3000261
   Water [internal] + angiotensin ii [internal] + Adenosine 5'-triphosphate [internal] -> angiotensin ii [external] + adenosine 5'-diphosphate [internal] + Phosphoric acid [internal]
   Genes: (PA1807 and PA1810 and PA1808 and PA1809) or (msbA [PA4997] and PA0860) or PA1113

2639. TO3001821
   Water [internal] + angiotensin ii [external] + Adenosine 5'-triphosphate [internal] -> angiotensin ii [internal] + adenosine 5'-diphosphate [internal] + Phosphoric acid [internal]
   Genes: (PA1807 and PA1810 and PA1808 and PA1809) or PA1113

2640. TI3000265
   Water [internal] + Adenosine 5'-triphosphate [internal] + gamma-L-Glutamyl-D-alanine [internal] -> adenosine 5'-diphosphate [internal] + Phosphoric acid [internal] + gamma-L-Glutamyl-D-alanine [external]
   Genes: (PA1807 and PA1810 and PA1808 and PA1809) or (msbA [PA4997] and PA0860) or PA1113

2641. TO3001824
   Water [internal] + Adenosine 5'-triphosphate [internal] + gamma-L-Glutamyl-D-alanine [external] -> gamma-L-Glutamyl-D-alanine [internal] + adenosine 5'-diphosphate [internal] + Phosphoric acid [internal]
   Genes: (PA4500 and PA4502 and PA4503 and PA5317 and PA4504 and PA4505 and PA4506 and PA4496 and PA4497) or (PA1807 and PA1810 and PA1808 and PA1809) or PA1113

2642. TO0002343
   gamma-L-Glutamyl-D-alanine [external] -> gamma-L-Glutamyl-D-alanine [internal]
   Genes: PA4606

2643. TR0011949
   alginate [external] <-> alginate [internal]
   Genes: ndvB [PA1163] or oprB [PA3186] or PA2291 or alg8 [PA3541]

2644. TI0011949
   alginate [internal] -> alginate [external]
   Genes: (pelF [PA3059] and pelG [PA3058]) or algE [PA3544]

2645. TO0011949
   alginate [external] -> alginate [internal]
   Genes: pelF [PA3059] and pelG [PA3058]

2646. TI2008339
   5'-Dehydroadenosine [internal] + H+ [external] -> H+ [internal] + 5'-Dehydroadenosine [external]
   Genes: opdE [PA2219]

2647. TR0008339
   5'-Dehydroadenosine [external] <-> 5'-Dehydroadenosine [internal]
   Genes: PA0234 or PA0165

2648. TR0009695
   Sr2 [external] <-> Sr2 [internal]
   Genes: oprB [PA3186] or PA2604 or PA2291 or hscA [PA3810] or dnaK [PA4761]

2649. TI0009695
   Sr2 [internal] -> Sr2 [external]
   Genes: mscL [PA4614] or PA4394 or PA5022

2650. TO0009695
   Sr2 [external] -> Sr2 [internal]
   Genes: mscL [PA4614] or PA1037

2651. TI3000011
   Water [internal] + Sr2 [internal] + Adenosine 5'-triphosphate [internal] -> Sr2 [external] + adenosine 5'-diphosphate [internal] + Phosphoric acid [internal]
   Genes: PA2858 and PA2857

2652. TO3001844
   Water [internal] + Adenosine 5'-triphosphate [internal] + lipoprotein [external] -> lipoprotein [internal] + adenosine 5'-diphosphate [internal] + Phosphoric acid [internal]
   Genes: PA2988 and PA2987 and PA2986

2653. TI3001417
   Water [internal] + lipoprotein [internal] + Adenosine 5'-triphosphate [internal] -> lipoprotein [external] + adenosine 5'-diphosphate [internal] + Phosphoric acid [internal]
   Genes: PA2988 and PA2987 and PA2986

2654. TR0009693
   barium ion [internal] <-> barium ion [external]
   Genes: oprB [PA3186] or PA2604 or PA2291 or hscA [PA3810] or dnaK [PA4761]

2655. TO0009693
   barium ion [external] -> barium ion [internal]
   Genes: mscL [PA4614] or PA1037

2656. TI0009693
   barium ion [internal] -> barium ion [external]
   Genes: mscL [PA4614] or PA4394 or PA5022

2657. TI3000037
   Water [internal] + Adenosine 5'-triphosphate [internal] + barium ion [internal] -> adenosine 5'-diphosphate [internal] + Phosphoric acid [internal] + barium ion [external]
   Genes: PA2858 and PA2857

2658. TI3000299
   Water [internal] + Adenosine 5'-triphosphate [internal] + Lincomycin [internal] -> adenosine 5'-diphosphate [internal] + Phosphoric acid [internal] + Lincomycin [external]
   Genes: msbA [PA4997]

2659. TR0004183
   Lincomycin [external] <-> Lincomycin [internal]
   Genes: oprB [PA3186] or PA2291

2660. TI2004183
   Lincomycin [internal] + H+ [external] -> H+ [internal] + Lincomycin [external]
   Genes: mexD [PA4598] and mexA [PA0425]

2661. TO0004183
   Lincomycin [external] -> Lincomycin [internal]
   Genes: PA3362

2662. TO3001826
   Water [internal] + C06230 [external] + Adenosine 5'-triphosphate [internal] -> C06230 [internal] + adenosine 5'-diphosphate [internal] + Phosphoric acid [internal]
   Genes: fepC [PA4158] and fepB [PA4159] and fepD [PA4160] and fepG [PA4161]

2663. TI0003726
   C06230 [internal] -> C06230 [external]
   Genes: pirA [PA0931] or pfeA [PA2688]

2664. TO9900000
   C06230 [external] + H+ [internal] -> C06230 [internal] + H+ [internal]
   Genes: pirA [PA0931] or pfeA [PA2688]

2665. TO0003726
   C06230 [external] -> C06230 [internal]
   Genes: pirA [PA0931] or pfeA [PA2688]

2666. TI2012403
   6-phospho-beta-d-galactoside [internal] + H+ [external] -> 6-phospho-beta-d-galactoside [external] + H+ [internal]
   Genes: glpT [PA5235]

2667. TR0012403
   6-phospho-beta-d-galactoside [external] <-> 6-phospho-beta-d-galactoside [internal]
   Genes: oprB [PA3186] or PA2291

2668. TO3001812
   Water [internal] + Adenosine 5'-triphosphate [internal] + cyclosporine [external] -> adenosine 5'-diphosphate [internal] + cyclosporine [internal] + Phosphoric acid [internal]
   Genes: (PA1807 and PA1810 and PA1808 and PA1809) or PA1113

2669. TI3000251
   Water [internal] + Adenosine 5'-triphosphate [internal] + cyclosporine [internal] -> adenosine 5'-diphosphate [internal] + Phosphoric acid [internal] + cyclosporine [external]
   Genes: (PA1807 and PA1810 and PA1808 and PA1809) or (msbA [PA4997] and PA0860) or PA1113

2670. TO3001810
   Water [internal] + Angiotensin I [external] + Adenosine 5'-triphosphate [internal] -> adenosine 5'-diphosphate [internal] + Phosphoric acid [internal] + Angiotensin I [internal]
   Genes: (PA1807 and PA1810 and PA1808 and PA1809) or PA1113

2671. TI3000249
   Water [internal] + Adenosine 5'-triphosphate [internal] + Angiotensin I [internal] -> Angiotensin I [external] + adenosine 5'-diphosphate [internal] + Phosphoric acid [internal]
   Genes: (PA1807 and PA1810 and PA1808 and PA1809) or (msbA [PA4997] and PA0860) or PA1113

2672. TO3001802
   Water [internal] + Aeruginopeptin 95A [external] + Adenosine 5'-triphosphate [internal] -> Aeruginopeptin 95A [internal] + adenosine 5'-diphosphate [internal] + Phosphoric acid [internal]
   Genes: (PA1807 and PA1810 and PA1808 and PA1809) or PA1113

2673. TI3000240
   Water [internal] + Aeruginopeptin 95A [internal] + Adenosine 5'-triphosphate [internal] -> Aeruginopeptin 95A [external] + adenosine 5'-diphosphate [internal] + Phosphoric acid [internal]
   Genes: (PA1807 and PA1810 and PA1808 and PA1809) or (msbA [PA4997] and PA0860) or PA1113

2674. TO3001801
   Water [internal] + l-homocarnosine [external] + Adenosine 5'-triphosphate [internal] -> adenosine 5'-diphosphate [internal] + Phosphoric acid [internal] + l-homocarnosine [internal]
   Genes: (PA4500 and PA4502 and PA4503 and PA5317 and PA4504 and PA4505 and PA4506 and PA4496 and PA4497) or (PA1807 and PA1810 and PA1808 and PA1809) or PA1113

2675. TI3000239
   Water [internal] + Adenosine 5'-triphosphate [internal] + l-homocarnosine [internal] -> l-homocarnosine [external] + adenosine 5'-diphosphate [internal] + Phosphoric acid [internal]
   Genes: (PA1807 and PA1810 and PA1808 and PA1809) or (msbA [PA4997] and PA0860) or PA1113

2676. TO0000657
   l-homocarnosine [external] -> l-homocarnosine [internal]
   Genes: PA4606

2677. TO3001806
   Water [internal] + glu-glu [external] + Adenosine 5'-triphosphate [internal] -> glu-glu [internal] + adenosine 5'-diphosphate [internal] + Phosphoric acid [internal]
   Genes: (PA4500 and PA4502 and PA4503 and PA5317 and PA4504 and PA4505 and PA4506 and PA4496 and PA4497) or (PA1807 and PA1810 and PA1808 and PA1809) or PA1113

2678. TI3000244
   Water [internal] + glu-glu [internal] + Adenosine 5'-triphosphate [internal] -> glu-glu [external] + adenosine 5'-diphosphate [internal] + Phosphoric acid [internal]
   Genes: (PA1807 and PA1810 and PA1808 and PA1809) or (msbA [PA4997] and PA0860) or PA1113

2679. TO0001021
   glu-glu [external] -> glu-glu [internal]
   Genes: PA4606

2680. TO3001805
   Water [internal] + L-Cysteinylglycine [external] + Adenosine 5'-triphosphate [internal] -> L-Cysteinylglycine [internal] + adenosine 5'-diphosphate [internal] + Phosphoric acid [internal]
   Genes: (PA4500 and PA4502 and PA4503 and PA5317 and PA4504 and PA4505 and PA4506 and PA4496 and PA4497) or (PA1807 and PA1810 and PA1808 and PA1809) or PA1113

2681. TI3000243
   Water [internal] + L-Cysteinylglycine [internal] + Adenosine 5'-triphosphate [internal] -> L-Cysteinylglycine [external] + adenosine 5'-diphosphate [internal] + Phosphoric acid [internal]
   Genes: (PA1807 and PA1810 and PA1808 and PA1809) or (msbA [PA4997] and PA0860) or PA1113

2682. TO0001017
   L-Cysteinylglycine [external] -> L-Cysteinylglycine [internal]
   Genes: PA4606

2683. TZ9900019
   H+ [internal] + gentamicin c2 [internal] -> H+ [internal] + gentamicin c2 [external]
   Genes: mexF [PA2494] or mexD [PA4598] or mexB [PA0426] or PA2018 or PA3522 or PA4375

2684. TR0001388
   gentamicin c2 [external] <-> gentamicin c2 [internal]
   Genes: oprB [PA3186] or PA2291

2685. TI3000844
   Water [internal] + Adenosine 5'-triphosphate [internal] + gentamicin c2 [internal] -> adenosine 5'-diphosphate [internal] + Phosphoric acid [internal] + gentamicin c2 [external]
   Genes: msbA [PA4997]

2686. TI2001388
   gentamicin c2 [internal] + H+ [external] -> H+ [internal] + gentamicin c2 [external]
   Genes: (oprN [PA2495] and mexF [PA2494] and mexE [PA2493]) or (oprM [PA0427] and PA2019 and PA2018) or (mexD [PA4598] and mexA [PA0425])

2687. TR0000421
   Triphosphoric acid [internal] <-> Triphosphoric acid [external]
   Genes: oprO [PA3280] or hscA [PA3810] or oprP [PA3279] or dnaK [PA4761]

2688. TZ2900055
   2 Triphosphoric acid [internal] + H+ [external] <-> 2 Triphosphoric acid [external] + H+ [internal]
   Genes: PA1951

2689. TO1000421
   Triphosphoric acid [external] + H+ [external] -> Triphosphoric acid [internal] + H+ [internal]
   Genes: PA3839

2690. TI0000421
   Triphosphoric acid [internal] -> Triphosphoric acid [external]
   Genes: mscL [PA4614] or PA4394 or PA5022

2691. TO0000421
   Triphosphoric acid [external] -> Triphosphoric acid [internal]
   Genes: PA0240 or opdK [PA4898] or mscL [PA4614] or PA1037

2692. TO1100421
   Triphosphoric acid [external] + Na [external] -> Na [internal] + Triphosphoric acid [internal]
   Genes: PA3839

2693. TZ5900005
   Adenosine 5'-triphosphate [internal] + CoA-SH [internal] + Hexylic acid [external] -> Hexanoyl-CoA [internal] + diphosphate [internal] + 5'-AMP [internal]
   Genes: PA2557 or atuH [PA2893] or fadD2 [PA3300] or fadD1 [PA3299]

2694. TZ5900004
   Adenosine 5'-triphosphate [internal] + CoA-SH [internal] + Octylic acid [external] -> diphosphate [internal] + Octanoyl-CoA [internal] + 5'-AMP [internal]
   Genes: PA2557 or atuH [PA2893] or fadD2 [PA3300] or fadD1 [PA3299]

2695. TI2011944
   Nocardicin E [internal] + H+ [external] -> H+ [internal] + Nocardicin E [external]
   Genes: (oprM [PA0427] and mexA [PA0425] and mexB [PA0426]) or (oprM [PA0427] and PA2019 and PA2018) or (mexD [PA4598] and mexA [PA0425])

2696. TO0011944
   Nocardicin E [external] -> Nocardicin E [internal]
   Genes: PA3362

2697. TI3000967
   Water [internal] + Nocardicin E [internal] + Adenosine 5'-triphosphate [internal] -> adenosine 5'-diphosphate [internal] + Phosphoric acid [internal] + Nocardicin E [external]
   Genes: msbA [PA4997]

2698. TI2019893
   methyl 5,7-dihydroxy-2-methyl-4,6,11-trioxo-3,4,6,11-tetrahydrotetracene-1-carboxylate [internal] + H+ [external] -> H+ [internal] + methyl 5,7-dihydroxy-2-methyl-4,6,11-trioxo-3,4,6,11-tetrahydrotetracene-1-carboxylate [external]
   Genes: mexD [PA4598] and mexA [PA0425]

2699. TO3001377
   Water [internal] + Adenosine 5'-triphosphate [internal] + methyl 5,7-dihydroxy-2-methyl-4,6,11-trioxo-3,4,6,11-tetrahydrotetracene-1-carboxylate [external] -> methyl 5,7-dihydroxy-2-methyl-4,6,11-trioxo-3,4,6,11-tetrahydrotetracene-1-carboxylate [internal] + adenosine 5'-diphosphate [internal] + Phosphoric acid [internal]
   Genes: PA1113

2700. TI3000719
   Water [internal] + methyl 5,7-dihydroxy-2-methyl-4,6,11-trioxo-3,4,6,11-tetrahydrotetracene-1-carboxylate [internal] + Adenosine 5'-triphosphate [internal] -> adenosine 5'-diphosphate [internal] + methyl 5,7-dihydroxy-2-methyl-4,6,11-trioxo-3,4,6,11-tetrahydrotetracene-1-carboxylate [external] + Phosphoric acid [internal]
   Genes: msbA [PA4997] or PA1113

2701. TI2019898
   Aclacinomycin S [internal] + H+ [external] -> Aclacinomycin S [external] + H+ [internal]
   Genes: mexD [PA4598] and mexA [PA0425]

2702. TO3001387
   Water [internal] + Aclacinomycin S [external] + Adenosine 5'-triphosphate [internal] -> Aclacinomycin S [internal] + adenosine 5'-diphosphate [internal] + Phosphoric acid [internal]
   Genes: PA1113

2703. TI3000729
   Water [internal] + Aclacinomycin S [internal] + Adenosine 5'-triphosphate [internal] -> Aclacinomycin S [external] + adenosine 5'-diphosphate [internal] + Phosphoric acid [internal]
   Genes: msbA [PA4997] or PA1113

2704. TI2019897
   Aclacinomycin T [internal] + H+ [external] -> H+ [internal] + Aclacinomycin T [external]
   Genes: mexD [PA4598] and mexA [PA0425]

2705. TO3001423
   Water [internal] + Adenosine 5'-triphosphate [internal] + Aclacinomycin T [external] -> adenosine 5'-diphosphate [internal] + Aclacinomycin T [internal] + Phosphoric acid [internal]
   Genes: PA1113

2706. TI3000764
   Water [internal] + Adenosine 5'-triphosphate [internal] + Aclacinomycin T [internal] -> adenosine 5'-diphosphate [internal] + Phosphoric acid [internal] + Aclacinomycin T [external]
   Genes: msbA [PA4997] or PA1113

2707. TI2019896
   nogalamycin [internal] + H+ [external] -> H+ [internal] + nogalamycin [external]
   Genes: mexD [PA4598] and mexA [PA0425]

2708. TO3001474
   Water [internal] + Adenosine 5'-triphosphate [internal] + nogalamycin [external] -> nogalamycin [internal] + adenosine 5'-diphosphate [internal] + Phosphoric acid [internal]
   Genes: PA1113

2709. TI3000816
   Water [internal] + Adenosine 5'-triphosphate [internal] + nogalamycin [internal] -> adenosine 5'-diphosphate [internal] + nogalamycin [external] + Phosphoric acid [internal]
   Genes: msbA [PA4997] or PA1113

2710. TO1003063
   3-aminoisobutanoate [external] + H+ [external] -> H+ [internal] + 3-aminoisobutanoate [internal]
   Genes: lysP [PA4628]

2711. TI0003063
   3-aminoisobutanoate [internal] -> 3-aminoisobutanoate [external]
   Genes: PA4783

2712. TO0003063
   3-aminoisobutanoate [external] -> 3-aminoisobutanoate [internal]
   Genes: oprG [PA4067]

2713. TZ4900002
   Phosphoenolpyruvic acid [internal] + galactitol [external] -> 2-Oxopropanoic acid [internal] + D-Galactitol 6-phosphate [internal]
   Genes: PA3761 and PA4466 and fruI [PA3562]

2714. TR0003752
   D-Galactitol 6-phosphate [internal] <-> D-Galactitol 6-phosphate [external]
   Genes: oprB [PA3186] or PA2291

2715. TR0003585
   KDO-lipid IV(A) [external] <-> KDO-lipid IV(A) [internal]
   Genes: ndvB [PA1163] or oprB [PA3186] or PA2291

2716. TI3000076
   Water [internal] + Adenosine 5'-triphosphate [internal] + KDO-lipid IV(A) [internal] -> KDO-lipid IV(A) [external] + adenosine 5'-diphosphate [internal] + Phosphoric acid [internal]
   Genes: (wzm [PA5451] and PA1386) or (PA3828 and PA3827 and PA4461) or msbA [PA4997]

2717. TR0003586
   Di3-deoxy-D-manno-octulosonyl-lipid IV(A) [external] <-> Di3-deoxy-D-manno-octulosonyl-lipid IV(A) [internal]
   Genes: ndvB [PA1163] or oprB [PA3186] or PA2291

2718. TI3000073
   Water [internal] + Adenosine 5'-triphosphate [internal] + Di3-deoxy-D-manno-octulosonyl-lipid IV(A) [internal] -> Di3-deoxy-D-manno-octulosonyl-lipid IV(A) [external] + adenosine 5'-diphosphate [internal] + Phosphoric acid [internal]
   Genes: (wzm [PA5451] and PA1386) or (PA3828 and PA3827 and PA4461) or msbA [PA4997]

2719. TR0003587
   dodecanoyl-(tetradecanoyl)-kdo2-lipid iv(a) [external] <-> dodecanoyl-(tetradecanoyl)-kdo2-lipid iv(a) [internal]
   Genes: ndvB [PA1163] or oprB [PA3186] or PA2291

2720. TI3000101
   Water [internal] + dodecanoyl-(tetradecanoyl)-kdo2-lipid iv(a) [internal] + Adenosine 5'-triphosphate [internal] -> dodecanoyl-(tetradecanoyl)-kdo2-lipid iv(a) [external] + adenosine 5'-diphosphate [internal] + Phosphoric acid [internal]
   Genes: (wzm [PA5451] and PA1386) or (PA3828 and PA3827 and PA4461) or msbA [PA4997]

2721. TO0012849
   Lysophospholipid [external] -> Lysophospholipid [internal]
   Genes: PA3267

2722. TI3000068
   Water [internal] + Lysophospholipid [internal] + Adenosine 5'-triphosphate [internal] -> Lysophospholipid [external] + adenosine 5'-diphosphate [internal] + Phosphoric acid [internal]
   Genes: (PA2812 and PA2811) or msbA [PA4997]

2723. TO0019481
   jamaicamide b [external] -> jamaicamide b [internal]
   Genes: PA3362

2724. TI2019481
   jamaicamide b [internal] + H+ [external] -> jamaicamide b [external] + H+ [internal]
   Genes: oprM [PA0427] and mexA [PA0425] and mexB [PA0426]

2725. TO0019482
   Jamaicamide C [external] -> Jamaicamide C [internal]
   Genes: PA3362

2726. TI2019482
   Jamaicamide C [internal] + H+ [external] -> Jamaicamide C [external] + H+ [internal]
   Genes: oprM [PA0427] and mexA [PA0425] and mexB [PA0426]

2727. TO0019480
   Jamaicamide A [external] -> Jamaicamide A [internal]
   Genes: PA3362

2728. TI2019480
   Jamaicamide A [internal] + H+ [external] -> Jamaicamide A [external] + H+ [internal]
   Genes: oprM [PA0427] and mexA [PA0425] and mexB [PA0426]

2729. TO3001761
   Water [internal] + n-acetyl-d-glucosaminyl-n-acetylmuramoyl-l-ala-d-glutamyl-6-carboxy-l-lysyl-d-alanine [external] + Adenosine 5'-triphosphate [internal] -> n-acetyl-d-glucosaminyl-n-acetylmuramoyl-l-ala-d-glutamyl-6-carboxy-l-lysyl-d-alanine [internal] + adenosine 5'-diphosphate [internal] + Phosphoric acid [internal]
   Genes: (PA1807 and PA1810 and PA1808 and PA1809) or PA1113

2730. TI3000197
   Water [internal] + n-acetyl-d-glucosaminyl-n-acetylmuramoyl-l-ala-d-glutamyl-6-carboxy-l-lysyl-d-alanine [internal] + Adenosine 5'-triphosphate [internal] -> n-acetyl-d-glucosaminyl-n-acetylmuramoyl-l-ala-d-glutamyl-6-carboxy-l-lysyl-d-alanine [external] + adenosine 5'-diphosphate [internal] + Phosphoric acid [internal]
   Genes: (PA1807 and PA1810 and PA1808 and PA1809) or (msbA [PA4997] and PA0860) or PA1113

2731. TO3001765
   Water [internal] + Adenosine 5'-triphosphate [internal] + Aeruginopeptin 228B [external] -> adenosine 5'-diphosphate [internal] + Phosphoric acid [internal] + Aeruginopeptin 228B [internal]
   Genes: (PA1807 and PA1810 and PA1808 and PA1809) or PA1113

2732. TI3000201
   Water [internal] + Adenosine 5'-triphosphate [internal] + Aeruginopeptin 228B [internal] -> adenosine 5'-diphosphate [internal] + Phosphoric acid [internal] + Aeruginopeptin 228B [external]
   Genes: (PA1807 and PA1810 and PA1808 and PA1809) or (msbA [PA4997] and PA0860) or PA1113

2733. TO3001755
   Water [internal] + L-gamma-Glutamyl-L-amino acid [external] + Adenosine 5'-triphosphate [internal] -> L-gamma-Glutamyl-L-amino acid [internal] + adenosine 5'-diphosphate [internal] + Phosphoric acid [internal]
   Genes: (PA4500 and PA4502 and PA4503 and PA5317 and PA4504 and PA4505 and PA4506 and PA4496 and PA4497) or (PA1807 and PA1810 and PA1808 and PA1809) or PA1113

2734. TI3000191
   Water [internal] + L-gamma-Glutamyl-L-amino acid [internal] + Adenosine 5'-triphosphate [internal] -> L-gamma-Glutamyl-L-amino acid [external] + adenosine 5'-diphosphate [internal] + Phosphoric acid [internal]
   Genes: (PA1807 and PA1810 and PA1808 and PA1809) or (msbA [PA4997] and PA0860) or PA1113

2735. TO0012381
   L-gamma-Glutamyl-L-amino acid [external] -> L-gamma-Glutamyl-L-amino acid [internal]
   Genes: PA4606

2736. TO3001754
   Water [internal] + Adenosine 5'-triphosphate [internal] + l-tyrosyl-l-arginine [external] -> adenosine 5'-diphosphate [internal] + Phosphoric acid [internal] + l-tyrosyl-l-arginine [internal]
   Genes: (PA4500 and PA4502 and PA4503 and PA5317 and PA4504 and PA4505 and PA4506 and PA4496 and PA4497) or (PA1807 and PA1810 and PA1808 and PA1809) or PA1113

2737. TI3000190
   Water [internal] + Adenosine 5'-triphosphate [internal] + l-tyrosyl-l-arginine [internal] -> l-tyrosyl-l-arginine [external] + adenosine 5'-diphosphate [internal] + Phosphoric acid [internal]
   Genes: (PA1807 and PA1810 and PA1808 and PA1809) or (msbA [PA4997] and PA0860) or PA1113

2738. TO0001917
   l-tyrosyl-l-arginine [external] -> l-tyrosyl-l-arginine [internal]
   Genes: PA4606

2739. TO3001753
   curacin a [external] + Water [internal] + Adenosine 5'-triphosphate [internal] -> curacin a [internal] + adenosine 5'-diphosphate [internal] + Phosphoric acid [internal]
   Genes: (PA1807 and PA1810 and PA1808 and PA1809) or PA1113

2740. TI3000189
   Water [internal] + curacin a [internal] + Adenosine 5'-triphosphate [internal] -> curacin a [external] + adenosine 5'-diphosphate [internal] + Phosphoric acid [internal]
   Genes: (PA1807 and PA1810 and PA1808 and PA1809) or (msbA [PA4997] and PA0860) or PA1113

2741. TO3001749
   Water [internal] + Adenosine 5'-triphosphate [internal] + nostocyclopeptide a3 [external] -> adenosine 5'-diphosphate [internal] + nostocyclopeptide a3 [internal] + Phosphoric acid [internal]
   Genes: (PA1807 and PA1810 and PA1808 and PA1809) or PA1113

2742. TI3000185
   Water [internal] + Adenosine 5'-triphosphate [internal] + nostocyclopeptide a3 [internal] -> nostocyclopeptide a3 [external] + adenosine 5'-diphosphate [internal] + Phosphoric acid [internal]
   Genes: (PA1807 and PA1810 and PA1808 and PA1809) or (msbA [PA4997] and PA0860) or PA1113

2743. TO3001748
   Water [internal] + Adenosine 5'-triphosphate [internal] + UDP-N-acetylmuramoyl-L-alanyl-D-gamma-glutamyl-meso-2,6-diaminopimeloyl-D-alanine [external] -> UDP-N-acetylmuramoyl-L-alanyl-D-gamma-glutamyl-meso-2,6-diaminopimeloyl-D-alanine [internal] + adenosine 5'-diphosphate [internal] + Phosphoric acid [internal]
   Genes: (PA1807 and PA1810 and PA1808 and PA1809) or PA1113

2744. TR0002917
   UDP-N-acetylmuramoyl-L-alanyl-D-gamma-glutamyl-meso-2,6-diaminopimeloyl-D-alanine [internal] <-> UDP-N-acetylmuramoyl-L-alanyl-D-gamma-glutamyl-meso-2,6-diaminopimeloyl-D-alanine [external]
   Genes: oprB [PA3186] or PA2291

2745. TI3000184
   Water [internal] + Adenosine 5'-triphosphate [internal] + UDP-N-acetylmuramoyl-L-alanyl-D-gamma-glutamyl-meso-2,6-diaminopimeloyl-D-alanine [internal] -> adenosine 5'-diphosphate [internal] + Phosphoric acid [internal] + UDP-N-acetylmuramoyl-L-alanyl-D-gamma-glutamyl-meso-2,6-diaminopimeloyl-D-alanine [external]
   Genes: (PA1807 and PA1810 and PA1808 and PA1809) or (msbA [PA4997] and PA0860) or PA1113

2746. TO3001746
   Water [internal] + Adenosine 5'-triphosphate [internal] + Anabaenopeptilide 90B [external] -> Anabaenopeptilide 90B [internal] + adenosine 5'-diphosphate [internal] + Phosphoric acid [internal]
   Genes: (PA1807 and PA1810 and PA1808 and PA1809) or PA1113

2747. TI3000182
   Water [internal] + Adenosine 5'-triphosphate [internal] + Anabaenopeptilide 90B [internal] -> Anabaenopeptilide 90B [external] + adenosine 5'-diphosphate [internal] + Phosphoric acid [internal]
   Genes: (PA1807 and PA1810 and PA1808 and PA1809) or (msbA [PA4997] and PA0860) or PA1113

2748. TI2000317
   3'-Deoxykanamycin B [internal] + H+ [external] -> 3'-Deoxykanamycin B [external] + H+ [internal]
   Genes: (oprN [PA2495] and mexF [PA2494] and mexE [PA2493]) or (oprM [PA0427] and PA2019 and PA2018) or (mexD [PA4598] and mexA [PA0425]) or (PA2019 and PA2018)

2749. TR0000317
   3'-Deoxykanamycin B [external] <-> 3'-Deoxykanamycin B [internal]
   Genes: oprB [PA3186] or PA2291

2750. TI3000824
   Water [internal] + 3'-Deoxykanamycin B [internal] + Adenosine 5'-triphosphate [internal] -> 3'-Deoxykanamycin B [external] + adenosine 5'-diphosphate [internal] + Phosphoric acid [internal]
   Genes: (PA1877 and PA1875 and PA1876) or msbA [PA4997]

2751. TI2000311
   guanosine [internal] + H+ [external] -> guanosine [external] + H+ [internal]
   Genes: opdE [PA2219] or PA2092 or PA3303

2752. TR0000311
   guanosine [external] <-> guanosine [internal]
   Genes: PA0234 or PA0165

2753. TO3001741
   Water [internal] + Adenosine 5'-triphosphate [internal] + Anabaenopeptilide 90A [external] -> adenosine 5'-diphosphate [internal] + Anabaenopeptilide 90A [internal] + Phosphoric acid [internal]
   Genes: (PA1807 and PA1810 and PA1808 and PA1809) or PA1113

2754. TI3000176
   Water [internal] + Adenosine 5'-triphosphate [internal] + Anabaenopeptilide 90A [internal] -> Anabaenopeptilide 90A [external] + adenosine 5'-diphosphate [internal] + Phosphoric acid [internal]
   Genes: (PA1807 and PA1810 and PA1808 and PA1809) or (msbA [PA4997] and PA0860) or PA1113

2755. TO3001745
   Water [internal] + Adenosine 5'-triphosphate [internal] + Aeruginopeptin 95B [external] -> Aeruginopeptin 95B [internal] + adenosine 5'-diphosphate [internal] + Phosphoric acid [internal]
   Genes: (PA1807 and PA1810 and PA1808 and PA1809) or PA1113

2756. TI3000181
   Water [internal] + Aeruginopeptin 95B [internal] + Adenosine 5'-triphosphate [internal] -> adenosine 5'-diphosphate [internal] + Phosphoric acid [internal] + Aeruginopeptin 95B [external]
   Genes: (PA1807 and PA1810 and PA1808 and PA1809) or (msbA [PA4997] and PA0860) or PA1113

2757. TO3001736
   Water [internal] + n-acetyl-l-aspartyl-l-glutamate [external] + Adenosine 5'-triphosphate [internal] -> n-acetyl-l-aspartyl-l-glutamate [internal] + adenosine 5'-diphosphate [internal] + Phosphoric acid [internal]
   Genes: (PA4500 and PA4502 and PA4503 and PA5317 and PA4504 and PA4505 and PA4506 and PA4496 and PA4497) or (PA1807 and PA1810 and PA1808 and PA1809) or PA1113

2758. TI3000171
   Water [internal] + n-acetyl-l-aspartyl-l-glutamate [internal] + Adenosine 5'-triphosphate [internal] -> n-acetyl-l-aspartyl-l-glutamate [external] + adenosine 5'-diphosphate [internal] + Phosphoric acid [internal]
   Genes: (PA1807 and PA1810 and PA1808 and PA1809) or (msbA [PA4997] and PA0860) or PA1113

2759. TO0009049
   n-acetyl-l-aspartyl-l-glutamate [external] -> n-acetyl-l-aspartyl-l-glutamate [internal]
   Genes: PA4606

2760. TI2000328
   Streptomycin [internal] + H+ [external] -> H+ [internal] + Streptomycin [external]
   Genes: (oprN [PA2495] and mexF [PA2494] and mexE [PA2493]) or (oprM [PA0427] and PA2019 and PA2018) or (mexD [PA4598] and mexA [PA0425]) or (oprM [PA0427] and mexA [PA0425] and mexB [PA0426]) or (PA2019 and PA2018) or PA0246

2761. TR0000328
   Streptomycin [external] <-> Streptomycin [internal]
   Genes: oprB [PA3186] or PA2291

2762. TI3000952
   Water [internal] + Adenosine 5'-triphosphate [internal] + Streptomycin [internal] -> adenosine 5'-diphosphate [internal] + Streptomycin [external] + Phosphoric acid [internal]
   Genes: msbA [PA4997]

2763. TO3001727
   Water [internal] + Adenosine 5'-triphosphate [internal] + nostocyclopeptide a1 [external] -> nostocyclopeptide a1 [internal] + adenosine 5'-diphosphate [internal] + Phosphoric acid [internal]
   Genes: (PA1807 and PA1810 and PA1808 and PA1809) or PA1113

2764. TI3000162
   Water [internal] + nostocyclopeptide a1 [internal] + Adenosine 5'-triphosphate [internal] -> adenosine 5'-diphosphate [internal] + Phosphoric acid [internal] + nostocyclopeptide a1 [external]
   Genes: (PA1807 and PA1810 and PA1808 and PA1809) or (msbA [PA4997] and PA0860) or PA1113

2765. TO3001724
   Water [internal] + Adenosine 5'-triphosphate [internal] + n-acetyl-d-glucosaminyl-n-acetylmuramoyl-l-ala-d-glutamyl-6-carboxy-l-lysine [external] -> adenosine 5'-diphosphate [internal] + n-acetyl-d-glucosaminyl-n-acetylmuramoyl-l-ala-d-glutamyl-6-carboxy-l-lysine [internal] + Phosphoric acid [internal]
   Genes: (PA1807 and PA1810 and PA1808 and PA1809) or PA1113

2766. TI3000159
   Water [internal] + Adenosine 5'-triphosphate [internal] + n-acetyl-d-glucosaminyl-n-acetylmuramoyl-l-ala-d-glutamyl-6-carboxy-l-lysine [internal] -> n-acetyl-d-glucosaminyl-n-acetylmuramoyl-l-ala-d-glutamyl-6-carboxy-l-lysine [external] + adenosine 5'-diphosphate [internal] + Phosphoric acid [internal]
   Genes: (PA1807 and PA1810 and PA1808 and PA1809) or (msbA [PA4997] and PA0860) or PA1113

2767. TO3001729
   Water [internal] + nostopeptolide a2 [external] + Adenosine 5'-triphosphate [internal] -> nostopeptolide a2 [internal] + adenosine 5'-diphosphate [internal] + Phosphoric acid [internal]
   Genes: (PA1807 and PA1810 and PA1808 and PA1809) or PA1113

2768. TI3000164
   Water [internal] + nostopeptolide a2 [internal] + Adenosine 5'-triphosphate [internal] -> nostopeptolide a2 [external] + adenosine 5'-diphosphate [internal] + Phosphoric acid [internal]
   Genes: (PA1807 and PA1810 and PA1808 and PA1809) or (msbA [PA4997] and PA0860) or PA1113

2769. TO3001728
   Water [internal] + Adenosine 5'-triphosphate [internal] + nostocyclopeptide a2 [external] -> nostocyclopeptide a2 [internal] + adenosine 5'-diphosphate [internal] + Phosphoric acid [internal]
   Genes: (PA1807 and PA1810 and PA1808 and PA1809) or PA1113

2770. TI3000163
   Water [internal] + nostocyclopeptide a2 [internal] + Adenosine 5'-triphosphate [internal] -> adenosine 5'-diphosphate [internal] + Phosphoric acid [internal] + nostocyclopeptide a2 [external]
   Genes: (PA1807 and PA1810 and PA1808 and PA1809) or (msbA [PA4997] and PA0860) or PA1113

2771. TO0001332
   Nocardicin A [external] -> Nocardicin A [internal]
   Genes: PA3362

2772. TI2001332
   Nocardicin A [internal] + H+ [external] -> Nocardicin A [external] + H+ [internal]
   Genes: (oprM [PA0427] and mexA [PA0425] and mexB [PA0426]) or (oprM [PA0427] and PA2019 and PA2018) or (mexD [PA4598] and mexA [PA0425])

2773. TI3000955
   Water [internal] + Adenosine 5'-triphosphate [internal] + Nocardicin A [internal] -> Nocardicin A [external] + adenosine 5'-diphosphate [internal] + Phosphoric acid [internal]
   Genes: msbA [PA4997]

2774. TI2000384
   antibiotic 6640 [internal] + H+ [external] -> antibiotic 6640 [external] + H+ [internal]
   Genes: (oprN [PA2495] and mexF [PA2494] and mexE [PA2493]) or (oprM [PA0427] and PA2019 and PA2018) or (mexD [PA4598] and mexA [PA0425])

2775. TR0000384
   antibiotic 6640 [external] <-> antibiotic 6640 [internal]
   Genes: oprB [PA3186] or PA2291

2776. TI3000839
   Water [internal] + antibiotic 6640 [internal] + Adenosine 5'-triphosphate [internal] -> antibiotic 6640 [external] + adenosine 5'-diphosphate [internal] + Phosphoric acid [internal]
   Genes: msbA [PA4997]

2777. TO3001790
   Water [internal] + nostopeptolide a1 [external] + Adenosine 5'-triphosphate [internal] -> nostopeptolide a1 [internal] + adenosine 5'-diphosphate [internal] + Phosphoric acid [internal]
   Genes: (PA1807 and PA1810 and PA1808 and PA1809) or PA1113

2778. TI3000227
   Water [internal] + nostopeptolide a1 [internal] + Adenosine 5'-triphosphate [internal] -> nostopeptolide a1 [external] + adenosine 5'-diphosphate [internal] + Phosphoric acid [internal]
   Genes: (PA1807 and PA1810 and PA1808 and PA1809) or (msbA [PA4997] and PA0860) or PA1113

2779. TO3001796
   Water [internal] + thyrotropin-releasing hormone [external] + Adenosine 5'-triphosphate [internal] -> thyrotropin-releasing hormone [internal] + adenosine 5'-diphosphate [internal] + Phosphoric acid [internal]
   Genes: (PA4500 and PA4502 and PA4503 and PA5317 and PA4504 and PA4505 and PA4506 and PA4496 and PA4497) or (PA1807 and PA1810 and PA1808 and PA1809) or PA1113

2780. TI3000233
   thyrotropin-releasing hormone [internal] + Water [internal] + Adenosine 5'-triphosphate [internal] -> thyrotropin-releasing hormone [external] + adenosine 5'-diphosphate [internal] + Phosphoric acid [internal]
   Genes: (PA1807 and PA1810 and PA1808 and PA1809) or (msbA [PA4997] and PA0860) or PA1113

2781. TO0002457
   thyrotropin-releasing hormone [external] -> thyrotropin-releasing hormone [internal]
   Genes: PA4606

2782. TO3001799
   Water [internal] + Adenosine 5'-triphosphate [internal] + Aeruginopeptin 228A [external] -> Aeruginopeptin 228A [internal] + adenosine 5'-diphosphate [internal] + Phosphoric acid [internal]
   Genes: (PA1807 and PA1810 and PA1808 and PA1809) or PA1113

2783. TI3000237
   Aeruginopeptin 228A [internal] + Water [internal] + Adenosine 5'-triphosphate [internal] -> adenosine 5'-diphosphate [internal] + Phosphoric acid [internal] + Aeruginopeptin 228A [external]
   Genes: (PA1807 and PA1810 and PA1808 and PA1809) or (msbA [PA4997] and PA0860) or PA1113

2784. TI2012368
   3-Carbamoyloxymethylcephem [internal] + H+ [external] -> 3-Carbamoyloxymethylcephem [external] + H+ [internal]
   Genes: (oprM [PA0427] and mexA [PA0425] and mexB [PA0426]) or (oprM [PA0427] and PA2019 and PA2018) or (mexD [PA4598] and mexA [PA0425])

2785. TO0012368
   3-Carbamoyloxymethylcephem [external] -> 3-Carbamoyloxymethylcephem [internal]
   Genes: PA3362

2786. TI3000724
   Water [internal] + 3-Carbamoyloxymethylcephem [internal] + Adenosine 5'-triphosphate [internal] -> 3-Carbamoyloxymethylcephem [external] + adenosine 5'-diphosphate [internal] + Phosphoric acid [internal]
   Genes: msbA [PA4997]

2787. TO3001787
   Water [internal] + Leucyl-leucine [external] + Adenosine 5'-triphosphate [internal] -> Leucyl-leucine [internal] + adenosine 5'-diphosphate [internal] + Phosphoric acid [internal]
   Genes: (PA4500 and PA4502 and PA4503 and PA5317 and PA4504 and PA4505 and PA4506 and PA4496 and PA4497) or (PA1807 and PA1810 and PA1808 and PA1809) or PA1113

2788. TI3000224
   Water [internal] + Leucyl-leucine [internal] + Adenosine 5'-triphosphate [internal] -> Leucyl-leucine [external] + adenosine 5'-diphosphate [internal] + Phosphoric acid [internal]
   Genes: (PA1807 and PA1810 and PA1808 and PA1809) or (msbA [PA4997] and PA0860) or PA1113

2789. TO0008189
   Leucyl-leucine [external] -> Leucyl-leucine [internal]
   Genes: PA4606

2790. TO3001786
   Water [internal] + Adenosine 5'-triphosphate [internal] + microcystilide a [external] -> adenosine 5'-diphosphate [internal] + Phosphoric acid [internal] + microcystilide a [internal]
   Genes: (PA1807 and PA1810 and PA1808 and PA1809) or PA1113

2791. TI3000223
   Water [internal] + Adenosine 5'-triphosphate [internal] + microcystilide a [internal] -> adenosine 5'-diphosphate [internal] + Phosphoric acid [internal] + microcystilide a [external]
   Genes: (PA1807 and PA1810 and PA1808 and PA1809) or (msbA [PA4997] and PA0860) or PA1113

2792. TO3001779
   Water [internal] + barbamide [external] + Adenosine 5'-triphosphate [internal] -> barbamide [internal] + adenosine 5'-diphosphate [internal] + Phosphoric acid [internal]
   Genes: (PA1807 and PA1810 and PA1808 and PA1809) or PA1113

2793. TI3000216
   Water [internal] + Adenosine 5'-triphosphate [internal] + barbamide [internal] -> barbamide [external] + adenosine 5'-diphosphate [internal] + Phosphoric acid [internal]
   Genes: (PA1807 and PA1810 and PA1808 and PA1809) or (msbA [PA4997] and PA0860) or PA1113

2794. TR0009713
   Diphosphoryl hexaacyl lipid A [external] <-> Diphosphoryl hexaacyl lipid A [internal]
   Genes: ndvB [PA1163] or oprB [PA3186] or PA2291

2795. TI3000083
   Diphosphoryl hexaacyl lipid A [internal] + Water [internal] + Adenosine 5'-triphosphate [internal] -> Diphosphoryl hexaacyl lipid A [external] + adenosine 5'-diphosphate [internal] + Phosphoric acid [internal]
   Genes: (wzm [PA5451] and PA1386) or (PA3828 and PA3827 and PA4461) or msbA [PA4997]

2796. TO0003973
   Deacetoxycephalosporin C [external] -> Deacetoxycephalosporin C [internal]
   Genes: PA3362

2797. TI2003973
   H+ [external] + Deacetoxycephalosporin C [internal] -> H+ [internal] + Deacetoxycephalosporin C [external]
   Genes: (oprM [PA0427] and mexA [PA0425] and mexB [PA0426]) or (oprM [PA0427] and PA2019 and PA2018) or (mexD [PA4598] and mexA [PA0425])

2798. TI3000772
   Water [internal] + Adenosine 5'-triphosphate [internal] + Deacetoxycephalosporin C [internal] -> adenosine 5'-diphosphate [internal] + Phosphoric acid [internal] + Deacetoxycephalosporin C [external]
   Genes: msbA [PA4997]